One subsystem of 207340.11 (emmamglass/ProbioticsAndWomensHealth), a genome-scale metabolic model of Roseomonas mucosa: 8 reactions and 29 genes.
The model file names no subsystems; reactions are grouped by the subsystem or pathway that their identifiers have in BiGG, VMH, KEGG or MetaCyc, so a group may be only a fragment of its pathway.
Identifiers like kfv:AS188_07430 are KEGG genes, often of other species, which seem to stand in for this genome's matching genes.

reaction | equation | compartment | EC | gene rule | PMID
Hydrogen selenide:NADP+ oxidoreductase | Selenite + 3 NADPH + 4 H+ ⇌ Selenide + 3 H2O + 3 NADP | cytosol | 1.8.1.-, 1.8.1.9 | kfv:AS188_07430 or sali:L593_11230 or mter:4434518_02166 or msv:Mesil_2147 or mhad:B586_16720 or ros:CTJ15_22740 or rmuc:FOB66_17190 or ipo:Ilyop_2474 or tom:BWR18_10850 or mthn:4412656_02447 | -
Selenide,Water Dikinase | H2O + ATP + Selenide ⇌ Phosphate + AMP + H+ + Selenophosphate | cytosol | 2.7.9.3 | bmed:GYM46_14115 or nax:HC341_03540 or rmuc:FOB66_01930 | -
Selenocysteine synthase | Selenophosphate + L-Seryl-tRNA(Sec) ⇌ L-Selenocysteinyl-tRNA(Sec) + Phosphate + 2 H+ | cytosol | 2.9.1.1 | rmuc:FOB66_01905 | -
methaneselenol:NADP+ oxidoreductase | Methylselenic acid + 2 NADPH + 3 H+ ⇌ Methaneselenol + 2 H2O + 2 NADP | cytosol | 1.8.1.9 | kfv:AS188_07430 or sali:L593_11230 or mter:4434518_02166 or msv:Mesil_2147 or mhad:B586_16720 or ros:CTJ15_22740 or rmuc:FOB66_17190 or ipo:Ilyop_2474 or tom:BWR18_10850 or mthn:4412656_02447 | -
Selenomethionine methanethiol-lyase (deaminating) | Selenomethionine + H2O ⇌ Methaneselenol + NH3 + 2-Oxobutyrate | cytosol | 4.4.1.1, 4.4.1.11 | rmuc:FOB66_19570 | -
ATP:selenate adenylyltransferase | Selenate + ATP ⇌ PPi + Adenylylselenate | cytosol | 2.7.7.4 | tmo:TMO_0687 or doe:DENOEST_2560 or ati:AL072_00180 or ncb:C0V82_26345 or anc:GBB76_10480 or met:M446_5479 or rpc:RPC_4017 or rpe:RPE_1761 or cdq:BOQ54_18705 | -
Selenocystathionine L-homocysteine-lyase (deaminating) | Selenocystathionine + H2O ⇌ NH3 + Pyruvate + Selenohomocysteine | cytosol | 4.4.1.8 | rmuc:FOB66_12435 | -
5-methyltetrahydropteroyltri-L-glutamate:L-selenohomocysteine Se-methyltransferase | 5-Methyltetrahydropteroyltri-L-glutamate + Selenohomocysteine ⇌ Tetrahydropteroyltri-L-glutamate + Selenomethionine | cytosol | 2.1.1.13, 2.1.1.14 | rmuc:FOB66_06050 or xtn:FD63_18620 or ros:CTJ15_07520 or daa:AKL17_2636 | -

Subsystem: Selenocompound metabolism